# Sulfur cycle - Corynebacterium pseudopelargi
KEGG pathway cpso01320
Organism: Corynebacterium pseudopelargi (Prokaryotes > Bacteria > Actinomycetota > Corynebacterium)
Projected from a reference pathway through KEGG orthologs, so not all of it need apply to this organism.
Class: Pathway map

Sulfur is one of the six most common chemical elements CHNOPS that constitute living organisms. This map shows a biogeochemical cycle of sulfur compounds and how different microorganisms are responsible for chemical transformations under different environments including atmospheric, hydrospheric and lithospheric environments. Details of chemical reactions and responsible enzymes are shown in map00920 for Sulfur metabolism. Here chemical transformations are represented by KEGG modules, including sulfur reduction from elemental sulfur to hydrogen sulfide by sulfur-reducing bacteria and archaea, sulfide oxidation from hydrogen sulfide to elemental sulfur by sulfur-oxidizing phototrophs, sulfur oxidataion from thiosulfate to sulfate by sulfur-oxidizing chemotrophs, dissimilatory sulfate reduction by sulfate-reducing bacteria and archaea, and assimilatory sulfate reduction by both prokaryotes and eukaryotes excluding animals.

Assimilatory sulfate reduction, sulfate => H2S (module M00176, partly present)
1) Sulfate => Adenylyl sulfate. ATP + Sulfate <=> Diphosphate + Adenylyl sulfate (R00529, EC 2.7.7.4). Catalysed by sulfate adenylyltransferase subunit 1: cysNC (CPPEL_01125); sulfate adenylyltransferase subunit 2: cysD (CPPEL_01120).
2) Adenylyl sulfate => 3'-Phosphoadenylyl sulfate. Reaction R00509. No gene is listed for this step.
3) 3'-Phosphoadenylyl sulfate => Sulfite. Thioredoxin + 3'-Phosphoadenylyl sulfate <=> Thioredoxin disulfide + Sulfite + Adenosine 3',5'-bisphosphate (R02021, EC 1.8.4.8). Catalysed by phosphoadenosine phosphosulfate reductase: cysH (CPPEL_01115).
4) Sulfite => Hydrogen sulfide. Hydrogen sulfide + 6 Oxidized ferredoxin + 3 H2O <=> Sulfite + 6 Reduced ferredoxin + 6 H+ (R00859, EC 1.8.7.1). Catalysed by sulfite reductase (ferredoxin): sir (CPPEL_01105).

Further reactions
Hydrogen sulfide => L-Cysteine. O-Acetyl-L-serine + Hydrogen sulfide <=> L-Cysteine + Acetate (R00897, EC 2.5.1.47). Catalysed by cysteine synthase: cysK (CPPEL_02160).

Modules complete in this genome
Cysteine biosynthesis, serine => cysteine (M00021)
